One subsystem of iVM679 (opencobra/m_model_collection), a genome-scale metabolic model of an organism or community that the file does not name: 19 reactions.
The model file names no subsystems; reactions are grouped by the subsystem or pathway that their identifiers have in BiGG, VMH, KEGG or MetaCyc, so a group may be only a fragment of its pathway.

1. Glycyl-tRNA synthetase, EC 6.1.1.14
   trnagly + atp + gly -> ppi + glytrna + amp  (cytoplasm)

2. Aspartyl-tRNA synthetase, EC 6.1.1.12, 6.1.1.23
   trnaasp + atp + asp-L -> ppi + asptrna + amp  (cytoplasm)

3. Seryl-tRNA synthetase, EC 6.1.1.11
   ser-L + trnaser + atp -> ppi + sertrna + amp  (cytoplasm)

4. Histidyl-tRNA synthetase, EC 6.1.1.21
   his-L + atp + trnahis -> ppi + histrna + amp  (cytoplasm)

5. Lysyl-tRNA synthetase, EC 6.1.1.6
   trnalys + atp + lys-L -> ppi + lystrna + amp  (cytoplasm)

6. Valyl-tRNA synthetase, EC 6.1.1.9
   trnaval + atp + val-L -> ppi + valtrna + amp  (cytoplasm)

7. Arginyl-tRNA synthetase, EC 6.1.1.19
   atp + trnaarg + arg-L -> ppi + argtrna + amp  (cytoplasm)

8. Leucyl-tRNA synthetase, EC 6.1.1.4
   leu-L + atp + trnaleu -> ppi + leutrna + amp  (cytoplasm)

9. Tryptophanyl-tRNA synthetase, EC 6.1.1.2
   trp-L + trnatrp + atp -> ppi + trptrna + amp  (cytoplasm)

10. Methionyl-tRNA synthetase, EC 6.1.1.10
   trnamet + atp + met-L -> ppi + mettrna + amp  (cytoplasm)

11. Alanyl-tRNA synthetase, EC 6.1.1.7
   trnaala + atp + ala-L -> ppi + alatrna + amp  (cytoplasm)

12. Isoleucyl-tRNA synthetase, EC 6.1.1.5
   ile-L + atp + trnaile -> ppi + iletrna + amp  (cytoplasm)

13. Prolyl-tRNA synthetase, EC 6.1.1.15
   pro-L + trnapro + atp -> ppi + protrna + amp  (cytoplasm)

14. Cysteinyl-tRNA synthetase, EC 6.1.1.15, 6.1.1.16
   trnacys + cys-L + atp -> ppi + cystrna + amp  (cytoplasm)

15. tyrosyl-tRNA synthetase, EC 6.1.1.1
   trnatyr + atp + tyr-L -> ppi + tyrtrna + amp  (cytoplasm)

16. Phenylalanyl-tRNA synthetase, EC 6.1.1.20
   trnaphe + atp + phe-L -> ppi + phetrna + amp  (cytoplasm)

17. Glutaminyl-tRNA synthetase, EC 6.1.1.18
   trnagln + atp + gln-L -> ppi + glntrna + amp  (cytoplasm)

18. Threonyl-tRNA synthetase, EC 6.1.1.3
   thr-L + atp + trnathr -> ppi + thrtrna + amp  (cytoplasm)

19. Asparaginyl-tRNA synthetase, EC 6.1.1.22
   asn-L + trnaasn + atp -> ppi + asntrna + amp  (cytoplasm)

Subsystem: tRNA charging